One subsystem of ecModel of iML1515 (HanhanXioyoge/ECOMAP), a genome-scale metabolic model of Escherichia coli str. K-12 substr. MG1655: 550 reactions and 9 genes (part 2 of 4).
The model file names no subsystems; reactions are grouped by the subsystem or pathway that their identifiers have in BiGG, VMH, KEGG or MetaCyc, so a group may be only a fragment of its pathway.

- L-Threonine [extracellular space] -> L-Threonine [periplasm]. L-threonine transport via diffusion (extracellular to periplasm), encoded by ompN [b1377] or phoE [b0241] or ompF [b0929] or ompC [b2215].
- L-Threonine [periplasm] -> L-Threonine [extracellular space]. L-threonine transport via diffusion (extracellular to periplasm) (reversible), encoded by ompN [b1377] or phoE [b0241] or ompF [b0929] or ompC [b2215].
- Thymidine C10H14N2O5 [extracellular space] -> Thymidine C10H14N2O5 [periplasm]. Thymidine transport via diffusion (extracellular to periplasm), encoded by ompN [b1377] or phoE [b0241] or ompF [b0929] or ompC [b2215].
- Thymidine C10H14N2O5 [periplasm] -> Thymidine C10H14N2O5 [extracellular space]. Thymidine transport via diffusion (extracellular to periplasm) (reversible), encoded by ompN [b1377] or phoE [b0241] or ompF [b0929] or ompC [b2215].
- D-Methionine [extracellular space] -> D-Methionine [periplasm]. D-methionine transport via diffusion (extracellular to periplasm), encoded by ompN [b1377] or phoE [b0241] or ompF [b0929] or ompC [b2215].
- D-Methionine [periplasm] -> D-Methionine [extracellular space]. D-methionine transport via diffusion (extracellular to periplasm) (reversible), encoded by ompN [b1377] or phoE [b0241] or ompF [b0929] or ompC [b2215].
- L-Methionine [extracellular space] -> L-Methionine [periplasm]. L-methionine transport via diffusion (extracellular to periplasm), encoded by ompN [b1377] or phoE [b0241] or ompF [b0929] or ompC [b2215].
- L-Methionine [periplasm] -> L-Methionine [extracellular space]. L-methionine transport via diffusion (extracellular to periplasm) (reversible), encoded by ompN [b1377] or phoE [b0241] or ompF [b0929] or ompC [b2215].
- D-Mannitol [extracellular space] -> D-Mannitol [periplasm]. Mannitol transport via diffusion (extracellular to periplasm), encoded by phoE [b0241] or ompN [b1377] or ompC [b2215] or ompF [b0929].
- D-Mannitol [periplasm] -> D-Mannitol [extracellular space]. Mannitol transport via diffusion (extracellular to periplasm) (reversible), encoded by phoE [b0241] or ompN [b1377] or ompC [b2215] or ompF [b0929].
- Nicotinate [extracellular space] -> Nicotinate [periplasm]. Nicotinic acid transport via diffusion (extracellular to periplasm), encoded by ompN [b1377] or phoE [b0241] or ompF [b0929] or ompC [b2215].
- Nicotinate [periplasm] -> Nicotinate [extracellular space]. Nicotinic acid transport via diffusion (extracellular to periplasm) (reversible), encoded by ompN [b1377] or phoE [b0241] or ompF [b0929] or ompC [b2215].
- Butyrate (n-C4:0) [extracellular space] -> Butyrate (n-C4:0) [periplasm]. Butyrate transport via diffusion (extracellular to periplasm), encoded by ompN [b1377] or phoE [b0241] or ompF [b0929] or ompC [b2215].
- Butyrate (n-C4:0) [periplasm] -> Butyrate (n-C4:0) [extracellular space]. Butyrate transport via diffusion (extracellular to periplasm) (reversible), encoded by ompN [b1377] or phoE [b0241] or ompF [b0929] or ompC [b2215].
- Choline C5H14NO [extracellular space] -> Choline C5H14NO [periplasm]. Choline transport via diffusion (extracellular to periplasm), encoded by ompN [b1377] or phoE [b0241] or ompF [b0929] or ompC [b2215].
- Choline C5H14NO [periplasm] -> Choline C5H14NO [extracellular space]. Choline transport via diffusion (extracellular to periplasm) (reversible), encoded by ompN [b1377] or phoE [b0241] or ompF [b0929] or ompC [b2215].
- L-Carnitine [extracellular space] -> L-Carnitine [periplasm]. L-carnitine transport via diffusion (extracellular to periplasm), encoded by ompN [b1377] or phoE [b0241] or ompF [b0929] or ompC [b2215].
- L-Carnitine [periplasm] -> L-Carnitine [extracellular space]. L-carnitine transport via diffusion (extracellular to periplasm) (reversible), encoded by ompN [b1377] or phoE [b0241] or ompF [b0929] or ompC [b2215].
- Deoxyinosine [extracellular space] -> Deoxyinosine [periplasm]. Deoxyinosine transport via diffusion (extracellular to periplasm), encoded by ompN [b1377] or phoE [b0241] or ompF [b0929] or ompC [b2215].
- Deoxyinosine [periplasm] -> Deoxyinosine [extracellular space]. Deoxyinosine transport via diffusion (extracellular to periplasm) (reversible), encoded by ompN [b1377] or phoE [b0241] or ompF [b0929] or ompC [b2215].
- Dimethyl sulfide [extracellular space] -> Dimethyl sulfide [periplasm]. Dimethyl sulfide transport via diffusion (extracellular to periplasm), encoded by ompN [b1377] or phoE [b0241] or ompF [b0929] or ompC [b2215].
- Dimethyl sulfide [periplasm] -> Dimethyl sulfide [extracellular space]. Dimethyl sulfide transport via diffusion (extracellular to periplasm) (reversible), encoded by ompN [b1377] or phoE [b0241] or ompF [b0929] or ompC [b2215].
- Cytosine [extracellular space] -> Cytosine [periplasm]. Cytosine transport via diffusion (extracellular to periplasm), encoded by ompN [b1377] or phoE [b0241] or ompF [b0929] or ompC [b2215].
- Cytosine [periplasm] -> Cytosine [extracellular space]. Cytosine transport via diffusion (extracellular to periplasm) (reversible), encoded by ompN [b1377] or phoE [b0241] or ompF [b0929] or ompC [b2215].
- Cyanate [extracellular space] -> Cyanate [periplasm]. Cyanate transport via diffusion (extracellular to periplasm), encoded by ompF [b0929] or ompC [b2215] or phoE [b0241] or ompN [b1377].
- Cyanate [periplasm] -> Cyanate [extracellular space]. Cyanate transport via diffusion (extracellular to periplasm) (reversible), encoded by ompF [b0929] or ompC [b2215] or phoE [b0241] or ompN [b1377].
- L-Cysteine [extracellular space] -> L-Cysteine [periplasm]. L-cysteine transport via diffusion (extracellular to periplasm), encoded by ompN [b1377] or phoE [b0241] or ompF [b0929] or ompC [b2215].
- L-Cysteine [periplasm] -> L-Cysteine [extracellular space]. L-cysteine transport via diffusion (extracellular to periplasm) (reversible), encoded by ompN [b1377] or phoE [b0241] or ompF [b0929] or ompC [b2215].
- Cytidine [extracellular space] -> Cytidine [periplasm]. Cytidine transport via diffusion (extracellular to periplasm), encoded by ompN [b1377] or phoE [b0241] or ompF [b0929] or ompC [b2215].
- Cytidine [periplasm] -> Cytidine [extracellular space]. Cytidine transport via diffusion (extracellular to periplasm) (reversible), encoded by ompN [b1377] or phoE [b0241] or ompF [b0929] or ompC [b2215].
- Decanoate (n-C10:0) [extracellular space] -> Decanoate (n-C10:0) [periplasm]. Decanoate transport via diffusion (extracellular to periplasm), encoded by ompN [b1377] or phoE [b0241] or ompF [b0929] or ompC [b2215].
- Decanoate (n-C10:0) [periplasm] -> Decanoate (n-C10:0) [extracellular space]. Decanoate transport via diffusion (extracellular to periplasm) (reversible), encoded by ompN [b1377] or phoE [b0241] or ompF [b0929] or ompC [b2215].
- Deoxyguanosine [extracellular space] -> Deoxyguanosine [periplasm]. Deoxyguanosine transport via diffusion (extracellular to periplasm), encoded by ompN [b1377] or phoE [b0241] or ompF [b0929] or ompC [b2215].
- Deoxyguanosine [periplasm] -> Deoxyguanosine [extracellular space]. Deoxyguanosine transport via diffusion (extracellular to periplasm) (reversible), encoded by ompN [b1377] or phoE [b0241] or ompF [b0929] or ompC [b2215].
- Lactose C12H22O11 [extracellular space] -> Lactose C12H22O11 [periplasm]. Lactose transport via diffusion (extracellular to periplasm), encoded by ompN [b1377] or phoE [b0241] or ompF [b0929] or ompC [b2215].
- Lactose C12H22O11 [periplasm] -> Lactose C12H22O11 [extracellular space]. Lactose transport via diffusion (extracellular to periplasm) (reversible), encoded by ompN [b1377] or phoE [b0241] or ompF [b0929] or ompC [b2215].
- L-Leucine [extracellular space] -> L-Leucine [periplasm]. L-leucine transport via diffusion (extracellular to periplasm), encoded by ompN [b1377] or phoE [b0241] or ompF [b0929] or ompC [b2215].
- L-Leucine [periplasm] -> L-Leucine [extracellular space]. L-leucine transport via diffusion (extracellular to periplasm) (reversible), encoded by ompN [b1377] or phoE [b0241] or ompF [b0929] or ompC [b2215].
- L-Lysine [extracellular space] -> L-Lysine [periplasm]. L-lysine transport via diffusion (extracellular to periplasm), encoded by ompN [b1377] or phoE [b0241] or ompF [b0929] or ompC [b2215].
- L-Lysine [periplasm] -> L-Lysine [extracellular space]. L-lysine transport via diffusion (extracellular to periplasm) (reversible), encoded by ompN [b1377] or phoE [b0241] or ompF [b0929] or ompC [b2215].
- L-Lyxose [extracellular space] -> L-Lyxose [periplasm]. L-Lyxose transport via diffusion (extracellular to periplasm), encoded by ompN [b1377] or phoE [b0241] or ompF [b0929] or ompC [b2215].
- L-Lyxose [periplasm] -> L-Lyxose [extracellular space]. L-Lyxose transport via diffusion (extracellular to periplasm) (reversible), encoded by ompN [b1377] or phoE [b0241] or ompF [b0929] or ompC [b2215].
- D-Mannose [extracellular space] -> D-Mannose [periplasm]. D-mannose transport via diffusion (extracellular to periplasm), encoded by ompN [b1377] or phoE [b0241] or ompF [b0929] or ompC [b2215].
- D-Mannose [periplasm] -> D-Mannose [extracellular space]. D-mannose transport via diffusion (extracellular to periplasm) (reversible), encoded by ompN [b1377] or phoE [b0241] or ompF [b0929] or ompC [b2215].
- D-Mannose 6-phosphate [extracellular space] -> D-Mannose 6-phosphate [periplasm]. Mannose 6-phosphate transport via diffusion (extracellular to periplasm), encoded by ompF [b0929] or ompC [b2215] or phoE [b0241] or ompN [b1377].
- D-Mannose 6-phosphate [periplasm] -> D-Mannose 6-phosphate [extracellular space]. Mannose 6-phosphate transport via diffusion (extracellular to periplasm) (reversible), encoded by ompF [b0929] or ompC [b2215] or phoE [b0241] or ompN [b1377].
- Melibiose C12H22O11 [extracellular space] -> Melibiose C12H22O11 [periplasm]. Melibiose transport via diffusion (extracellular to periplasm), encoded by ompN [b1377] or phoE [b0241] or ompF [b0929] or ompC [b2215].
- Melibiose C12H22O11 [periplasm] -> Melibiose C12H22O11 [extracellular space]. Melibiose transport via diffusion (extracellular to periplasm) (reversible), encoded by ompN [b1377] or phoE [b0241] or ompF [b0929] or ompC [b2215].
- Dimethyl sulfoxide [extracellular space] -> Dimethyl sulfoxide [periplasm]. Dimethyl sulfoxide transport via diffusion (extracellular to periplasm), encoded by ompN [b1377] or phoE [b0241] or ompF [b0929] or ompC [b2215].
- Dimethyl sulfoxide [periplasm] -> Dimethyl sulfoxide [extracellular space]. Dimethyl sulfoxide transport via diffusion (extracellular to periplasm) (reversible), encoded by ompN [b1377] or phoE [b0241] or ompF [b0929] or ompC [b2215].
- D-Fructose [extracellular space] -> D-Fructose [periplasm]. D-fructose transport via diffusion (extracellular to periplasm), encoded by ompN [b1377] or phoE [b0241] or ompF [b0929] or ompC [b2215].
- D-Fructose [periplasm] -> D-Fructose [extracellular space]. D-fructose transport via diffusion (extracellular to periplasm) (reversible), encoded by ompN [b1377] or phoE [b0241] or ompF [b0929] or ompC [b2215].
- L-Fucose [extracellular space] -> L-Fucose [periplasm]. L-fucose transport via diffusion (extracellular to periplasm), encoded by ompN [b1377] or phoE [b0241] or ompF [b0929] or ompC [b2215].
- L-Fucose [periplasm] -> L-Fucose [extracellular space]. L-fucose transport via diffusion (extracellular to periplasm) (reversible), encoded by ompN [b1377] or phoE [b0241] or ompF [b0929] or ompC [b2215].
- Fumarate [extracellular space] -> Fumarate [periplasm]. Fumarate transport via diffusion (extracellular to periplasm), encoded by ompN [b1377] or phoE [b0241] or ompF [b0929] or ompC [b2215].
- Fumarate [periplasm] -> Fumarate [extracellular space]. Fumarate transport via diffusion (extracellular to periplasm) (reversible), encoded by ompN [b1377] or phoE [b0241] or ompF [b0929] or ompC [b2215].
- Fe2+ [extracellular space] -> Fe2+ [periplasm]. Iron (II) transport via diffusion (extracellular to periplasm), encoded by phoE [b0241] or ompN [b1377] or ompC [b2215] or ompF [b0929].
- Fe2+ [periplasm] -> Fe2+ [extracellular space]. Iron (II) transport via diffusion (extracellular to periplasm) (reversible), encoded by phoE [b0241] or ompN [b1377] or ompC [b2215] or ompF [b0929].
- NMN C11H14N2O8P [extracellular space] -> NMN C11H14N2O8P [periplasm]. NMN transport via diffusion (extracellular to periplasm), encoded by ompN [b1377] or phoE [b0241] or ompF [b0929] or ompC [b2215].
- NMN C11H14N2O8P [periplasm] -> NMN C11H14N2O8P [extracellular space]. NMN transport via diffusion (extracellular to periplasm) (reversible), encoded by ompN [b1377] or phoE [b0241] or ompF [b0929] or ompC [b2215].
- Nitrite [extracellular space] -> Nitrite [periplasm]. Nitrite transport via diffusion (extracellular to periplasm), encoded by ompN [b1377] or phoE [b0241] or ompF [b0929] or ompC [b2215].
- Nitrite [periplasm] -> Nitrite [extracellular space]. Nitrite transport via diffusion (extracellular to periplasm) (reversible), encoded by ompN [b1377] or phoE [b0241] or ompF [b0929] or ompC [b2215].
- Trimethylamine [extracellular space] -> Trimethylamine [periplasm]. Trimethylamine transport via diffusion (extracellular to periplasm), encoded by ompN [b1377] or phoE [b0241] or ompF [b0929] or ompC [b2215].
- Trimethylamine [periplasm] -> Trimethylamine [extracellular space]. Trimethylamine transport via diffusion (extracellular to periplasm) (reversible), encoded by ompN [b1377] or phoE [b0241] or ompF [b0929] or ompC [b2215].
- Trimethylamine N-oxide [extracellular space] -> Trimethylamine N-oxide [periplasm]. Trimethylamine N-oxide transport via diffusion (extracellular to periplasm), encoded by ompN [b1377] or phoE [b0241] or ompF [b0929] or ompC [b2215].
- Trimethylamine N-oxide [periplasm] -> Trimethylamine N-oxide [extracellular space]. Trimethylamine N-oxide transport via diffusion (extracellular to periplasm) (reversible), encoded by ompN [b1377] or phoE [b0241] or ompF [b0929] or ompC [b2215].
- Trehalose [extracellular space] -> Trehalose [periplasm]. Trehalose transport via diffusion (extracellular to periplasm), encoded by ompN [b1377] or phoE [b0241] or ompF [b0929] or ompC [b2215].
- Trehalose [periplasm] -> Trehalose [extracellular space]. Trehalose transport via diffusion (extracellular to periplasm) (reversible), encoded by ompN [b1377] or phoE [b0241] or ompF [b0929] or ompC [b2215].
- L-Tryptophan [extracellular space] -> L-Tryptophan [periplasm]. L-tryptophan transport via diffusion (extracellular to periplasm), encoded by ompN [b1377] or phoE [b0241] or ompF [b0929] or ompC [b2215].
- L-Tryptophan [periplasm] -> L-Tryptophan [extracellular space]. L-tryptophan transport via diffusion (extracellular to periplasm) (reversible), encoded by ompN [b1377] or phoE [b0241] or ompF [b0929] or ompC [b2215].
- Thiosulfate [extracellular space] -> Thiosulfate [periplasm]. Thiosulfate transport via diffusion (extracellular to periplasm), encoded by ompN [b1377] or phoE [b0241] or ompF [b0929] or ompC [b2215].
- Thiosulfate [periplasm] -> Thiosulfate [extracellular space]. Thiosulfate transport via diffusion (extracellular to periplasm) (reversible), encoded by ompN [b1377] or phoE [b0241] or ompF [b0929] or ompC [b2215].
- L-Tyrosine [extracellular space] -> L-Tyrosine [periplasm]. L-tyrosine transport via diffusion (extracellular to periplasm), encoded by ompN [b1377] or phoE [b0241] or ompF [b0929] or ompC [b2215].
- L-Tyrosine [periplasm] -> L-Tyrosine [extracellular space]. L-tyrosine transport via diffusion (extracellular to periplasm) (reversible), encoded by ompN [b1377] or phoE [b0241] or ompF [b0929] or ompC [b2215].
- Uracil [extracellular space] -> Uracil [periplasm]. Uracil transport via diffusion (extracellular to periplasm), encoded by ompN [b1377] or phoE [b0241] or ompF [b0929] or ompC [b2215].
- Uracil [periplasm] -> Uracil [extracellular space]. Uracil transport via diffusion (extracellular to periplasm) (reversible), encoded by ompN [b1377] or phoE [b0241] or ompF [b0929] or ompC [b2215].
- Urea CH4N2O [extracellular space] -> Urea CH4N2O [periplasm]. Urea transport via diffusion (extracellular to periplasm), encoded by ompN [b1377] or phoE [b0241] or ompF [b0929] or ompC [b2215].
- Urea CH4N2O [periplasm] -> Urea CH4N2O [extracellular space]. Urea transport via diffusion (extracellular to periplasm) (reversible), encoded by ompN [b1377] or phoE [b0241] or ompF [b0929] or ompC [b2215].
- L-Valine [extracellular space] -> L-Valine [periplasm]. L-valine transport via diffusion (extracellular to periplasm), encoded by ompN [b1377] or phoE [b0241] or ompF [b0929] or ompC [b2215].
- L-Valine [periplasm] -> L-Valine [extracellular space]. L-valine transport via diffusion (extracellular to periplasm) (reversible), encoded by ompN [b1377] or phoE [b0241] or ompF [b0929] or ompC [b2215].
- Xanthine [extracellular space] -> Xanthine [periplasm]. Xanthine transport via diffusion (extracellular to periplasm), encoded by ompN [b1377] or phoE [b0241] or ompF [b0929] or ompC [b2215].
- Xanthine [periplasm] -> Xanthine [extracellular space]. Xanthine transport via diffusion (extracellular to periplasm) (reversible), encoded by ompN [b1377] or phoE [b0241] or ompF [b0929] or ompC [b2215].
- D-Xylose [extracellular space] -> D-Xylose [periplasm]. D-xylose transport via diffusion (extracellular to periplasm), encoded by ompN [b1377] or phoE [b0241] or ompF [b0929] or ompC [b2215].
- D-Xylose [periplasm] -> D-Xylose [extracellular space]. D-xylose transport via diffusion (extracellular to periplasm) (reversible), encoded by ompN [b1377] or phoE [b0241] or ompF [b0929] or ompC [b2215].
- 4-Aminobutanoate [extracellular space] -> 4-Aminobutanoate [periplasm]. 4-aminobutyrate transport via diffusion (extracellular to periplasm), encoded by ompN [b1377] or phoE [b0241] or ompF [b0929] or ompC [b2215].
- 4-Aminobutanoate [periplasm] -> 4-Aminobutanoate [extracellular space]. 4-aminobutyrate transport via diffusion (extracellular to periplasm) (reversible), encoded by ompN [b1377] or phoE [b0241] or ompF [b0929] or ompC [b2215].
- 2',3'-Cyclic AMP [extracellular space] -> 2',3'-Cyclic AMP [periplasm]. 23cAMP transport via diffusion (extracellular to periplasm), encoded by ompN [b1377] or phoE [b0241] or ompF [b0929] or ompC [b2215].
- 2',3'-Cyclic AMP [periplasm] -> 2',3'-Cyclic AMP [extracellular space]. 23cAMP transport via diffusion (extracellular to periplasm) (reversible), encoded by ompN [b1377] or phoE [b0241] or ompF [b0929] or ompC [b2215].
- 2',3'-Cyclic CMP [extracellular space] -> 2',3'-Cyclic CMP [periplasm]. 23cCMP transport via diffusion (extracellular to periplasm), encoded by ompN [b1377] or phoE [b0241] or ompF [b0929] or ompC [b2215].
- 2',3'-Cyclic CMP [periplasm] -> 2',3'-Cyclic CMP [extracellular space]. 23cCMP transport via diffusion (extracellular to periplasm) (reversible), encoded by ompN [b1377] or phoE [b0241] or ompF [b0929] or ompC [b2215].
- 2',3'-Cyclic UMP [extracellular space] -> 2',3'-Cyclic UMP [periplasm]. 23cUMP transport via diffusion (extracellular to periplasm), encoded by ompN [b1377] or phoE [b0241] or ompF [b0929] or ompC [b2215].
- 2',3'-Cyclic UMP [periplasm] -> 2',3'-Cyclic UMP [extracellular space]. 23cUMP transport via diffusion (extracellular to periplasm) (reversible), encoded by ompN [b1377] or phoE [b0241] or ompF [b0929] or ompC [b2215].
- 2',3'-Cyclic GMP [extracellular space] -> 2',3'-Cyclic GMP [periplasm]. 23cGMP transport via diffusion (extracellular to periplasm), encoded by ompN [b1377] or phoE [b0241] or ompF [b0929] or ompC [b2215].
- 2',3'-Cyclic GMP [periplasm] -> 2',3'-Cyclic GMP [extracellular space]. 23cGMP transport via diffusion (extracellular to periplasm) (reversible), encoded by ompN [b1377] or phoE [b0241] or ompF [b0929] or ompC [b2215].
- 3 AMP C10H12N5O7P [extracellular space] -> 3 AMP C10H12N5O7P [periplasm]. 3AMP transport via diffusion (extracellular to periplasm), encoded by ompN [b1377] or phoE [b0241] or ompF [b0929] or ompC [b2215].
- 3 AMP C10H12N5O7P [periplasm] -> 3 AMP C10H12N5O7P [extracellular space]. 3AMP transport via diffusion (extracellular to periplasm) (reversible), encoded by ompN [b1377] or phoE [b0241] or ompF [b0929] or ompC [b2215].
- 3 CMP C9H12N3O8P [extracellular space] -> 3 CMP C9H12N3O8P [periplasm]. 3CMP transport via diffusion (extracellular to periplasm), encoded by ompN [b1377] or phoE [b0241] or ompF [b0929] or ompC [b2215].
- 3 CMP C9H12N3O8P [periplasm] -> 3 CMP C9H12N3O8P [extracellular space]. 3CMP transport via diffusion (extracellular to periplasm) (reversible), encoded by ompN [b1377] or phoE [b0241] or ompF [b0929] or ompC [b2215].
- Ethanesulfonate [extracellular space] -> Ethanesulfonate [periplasm]. Ethanesulfonate transport via diffusion (extracellular to periplasm), encoded by ompN [b1377] or phoE [b0241] or ompF [b0929] or ompC [b2215].
- Ethanesulfonate [periplasm] -> Ethanesulfonate [extracellular space]. Ethanesulfonate transport via diffusion (extracellular to periplasm) (reversible), encoded by ompN [b1377] or phoE [b0241] or ompF [b0929] or ompC [b2215].
- Butanesulfonate [extracellular space] -> Butanesulfonate [periplasm]. Butanesulfonate transport via diffusion (extracellular to periplasm), encoded by ompN [b1377] or phoE [b0241] or ompF [b0929] or ompC [b2215].
- Butanesulfonate [periplasm] -> Butanesulfonate [extracellular space]. Butanesulfonate transport via diffusion (extracellular to periplasm) (reversible), encoded by ompN [b1377] or phoE [b0241] or ompF [b0929] or ompC [b2215].
- Lipoate [extracellular space] -> Lipoate [periplasm]. Lipoate transport via diffusion (extracellular to periplasm), encoded by ompF [b0929] or ompN [b1377] or ompC [b2215] or phoE [b0241].
- Lipoate [periplasm] -> Lipoate [extracellular space]. Lipoate transport via diffusion (extracellular to periplasm) (reversible), encoded by ompF [b0929] or ompN [b1377] or ompC [b2215] or phoE [b0241].
- Beta D-Galactose [extracellular space] -> Beta D-Galactose [periplasm]. Beta D-galactose transport via diffusion (extracellular to periplasm), encoded by ompF [b0929] or ompC [b2215] or phoE [b0241] or ompN [b1377].
- Beta D-Galactose [periplasm] -> Beta D-Galactose [extracellular space]. Beta D-galactose transport via diffusion (extracellular to periplasm) (reversible), encoded by ompF [b0929] or ompC [b2215] or phoE [b0241] or ompN [b1377].
- Sulfoacetate [extracellular space] -> Sulfoacetate [periplasm]. Sulfoaceate transport via diffusion (extracellular to periplasm), encoded by phoE [b0241] or ompN [b1377] or ompC [b2215] or ompF [b0929].
- Sulfoacetate [periplasm] -> Sulfoacetate [extracellular space]. Sulfoaceate transport via diffusion (extracellular to periplasm) (reversible), encoded by phoE [b0241] or ompN [b1377] or ompC [b2215] or ompF [b0929].
- Nitric oxide [extracellular space] -> Nitric oxide [periplasm]. Nitric oxide transport via diffusion (extracellular to periplasm), encoded by ompN [b1377] or phoE [b0241] or ompF [b0929] or ompC [b2215].
- Nitric oxide [periplasm] -> Nitric oxide [extracellular space]. Nitric oxide transport via diffusion (extracellular to periplasm) (reversible), encoded by ompN [b1377] or phoE [b0241] or ompF [b0929] or ompC [b2215].
- Nitrous oxide [extracellular space] -> Nitrous oxide [periplasm]. Nitrious oxide transport via diffusion (extracellular to periplasm), encoded by ompN [b1377] or phoE [b0241] or ompF [b0929] or ompC [b2215].
- Nitrous oxide [periplasm] -> Nitrous oxide [extracellular space]. Nitrious oxide transport via diffusion (extracellular to periplasm) (reversible), encoded by ompN [b1377] or phoE [b0241] or ompF [b0929] or ompC [b2215].
- Phenethylamine [extracellular space] -> Phenethylamine [periplasm]. Phenethylamine transport via diffusion (extracellular to periplasm), encoded by ompN [b1377] or phoE [b0241] or ompF [b0929] or ompC [b2215].
- Phenethylamine [periplasm] -> Phenethylamine [extracellular space]. Phenethylamine transport via diffusion (extracellular to periplasm) (reversible), encoded by ompN [b1377] or phoE [b0241] or ompF [b0929] or ompC [b2215].
- Phenylacetaldehyde [extracellular space] -> Phenylacetaldehyde [periplasm]. Phenethylacetaldehyde transport via diffusion (extracellular to periplasm), encoded by ompN [b1377] or phoE [b0241] or ompF [b0929] or ompC [b2215].
- Phenylacetaldehyde [periplasm] -> Phenylacetaldehyde [extracellular space]. Phenethylacetaldehyde transport via diffusion (extracellular to periplasm) (reversible), encoded by ompN [b1377] or phoE [b0241] or ompF [b0929] or ompC [b2215].
- Hydrogen cyanide [extracellular space] -> Hydrogen cyanide [periplasm]. Cyanide transport via diffusion (extracellular to periplasm), encoded by ompN [b1377] or phoE [b0241] or ompF [b0929] or ompC [b2215].
- Hydrogen cyanide [periplasm] -> Hydrogen cyanide [extracellular space]. Cyanide transport via diffusion (extracellular to periplasm) (reversible), encoded by ompN [b1377] or phoE [b0241] or ompF [b0929] or ompC [b2215].
- Sulfite [extracellular space] -> Sulfite [periplasm]. Sulfite transport via diffusion (extracellular to periplasm), encoded by ompN [b1377] or phoE [b0241] or ompF [b0929] or ompC [b2215].
- Sulfite [periplasm] -> Sulfite [extracellular space]. Sulfite transport via diffusion (extracellular to periplasm) (reversible), encoded by ompN [b1377] or phoE [b0241] or ompF [b0929] or ompC [b2215].
- Thiocyanate [extracellular space] -> Thiocyanate [periplasm]. Thiocyanate transport via diffusion (extracellular to periplasm), encoded by ompN [b1377] or phoE [b0241] or ompF [b0929] or ompC [b2215].
- Thiocyanate [periplasm] -> Thiocyanate [extracellular space]. Thiocyanate transport via diffusion (extracellular to periplasm) (reversible), encoded by ompN [b1377] or phoE [b0241] or ompF [b0929] or ompC [b2215].
- L-Methionine Sulfoxide [extracellular space] -> L-Methionine Sulfoxide [periplasm]. L-methionine S-oxide diffusion (extracellular), encoded by ompN [b1377] or phoE [b0241] or ompF [b0929] or ompC [b2215].
- L-Methionine Sulfoxide [periplasm] -> L-Methionine Sulfoxide [extracellular space]. L-methionine S-oxide diffusion (extracellular) (reversible), encoded by ompN [b1377] or phoE [b0241] or ompF [b0929] or ompC [b2215].
- L-methionine-R-sulfoxide [extracellular space] -> L-methionine-R-sulfoxide [periplasm]. L-methionine R-oxide diffusion (extracellular), encoded by ompN [b1377] or phoE [b0241] or ompF [b0929] or ompC [b2215].
- L-methionine-R-sulfoxide [periplasm] -> L-methionine-R-sulfoxide [extracellular space]. L-methionine R-oxide diffusion (extracellular) (reversible), encoded by ompN [b1377] or phoE [b0241] or ompF [b0929] or ompC [b2215].
- 3 UMP C9H11N2O9P [extracellular space] -> 3 UMP C9H11N2O9P [periplasm]. 3UMP transport via diffusion (extracellular to periplasm), encoded by ompN [b1377] or phoE [b0241] or ompF [b0929] or ompC [b2215].
- 3 UMP C9H11N2O9P [periplasm] -> 3 UMP C9H11N2O9P [extracellular space]. 3UMP transport via diffusion (extracellular to periplasm) (reversible), encoded by ompN [b1377] or phoE [b0241] or ompF [b0929] or ompC [b2215].
- Guanosine 3 phosphate C10H12N5O8P [extracellular space] -> Guanosine 3 phosphate C10H12N5O8P [periplasm]. 3GMP transport via diffusion (extracellular to periplasm), encoded by ompN [b1377] or phoE [b0241] or ompF [b0929] or ompC [b2215].
- Guanosine 3 phosphate C10H12N5O8P [periplasm] -> Guanosine 3 phosphate C10H12N5O8P [extracellular space]. 3GMP transport via diffusion (extracellular to periplasm) (reversible), encoded by ompN [b1377] or phoE [b0241] or ompF [b0929] or ompC [b2215].
- Dopamine [extracellular space] -> Dopamine [periplasm]. Dopamine transport via diffusion (extracellular to periplasm), encoded by ompN [b1377] or phoE [b0241] or ompF [b0929] or ompC [b2215].
- Dopamine [periplasm] -> Dopamine [extracellular space]. Dopamine transport via diffusion (extracellular to periplasm) (reversible), encoded by ompN [b1377] or phoE [b0241] or ompF [b0929] or ompC [b2215].
- 4-Hydroxyphenylacetaldehyde [extracellular space] -> 4-Hydroxyphenylacetaldehyde [periplasm]. 4-hydroxyphenylacetaldehyde transport via diffusion (extracellular to periplasm), encoded by ompN [b1377] or phoE [b0241] or ompF [b0929] or ompC [b2215].
- 4-Hydroxyphenylacetaldehyde [periplasm] -> 4-Hydroxyphenylacetaldehyde [extracellular space]. 4-hydroxyphenylacetaldehyde transport via diffusion (extracellular to periplasm) (reversible), encoded by ompN [b1377] or phoE [b0241] or ompF [b0929] or ompC [b2215].
- Ethanolamine [extracellular space] -> Ethanolamine [periplasm]. Ethanolamine transport via diffusion (extracellular), encoded by ompN [b1377] or phoE [b0241] or ompF [b0929] or ompC [b2215].
- Ethanolamine [periplasm] -> Ethanolamine [extracellular space]. Ethanolamine transport via diffusion (extracellular) (reversible), encoded by ompN [b1377] or phoE [b0241] or ompF [b0929] or ompC [b2215].
- Glycerophosphoserine [extracellular space] -> Glycerophosphoserine [periplasm]. Glycerophosphserine transport via diffusion (extracellular to periplasm), encoded by ompN [b1377] or phoE [b0241] or ompF [b0929] or ompC [b2215].
- Glycerophosphoserine [periplasm] -> Glycerophosphoserine [extracellular space]. Glycerophosphserine transport via diffusion (extracellular to periplasm) (reversible), encoded by ompN [b1377] or phoE [b0241] or ompF [b0929] or ompC [b2215].
- N-Acetyl-D-galactosamine 1-phosphate [extracellular space] -> N-Acetyl-D-galactosamine 1-phosphate [periplasm]. N-acetyl-D-galactosamine 1-phosphate transport via diffusion (extracellular to periplasm), encoded by ompN [b1377] or phoE [b0241] or ompF [b0929] or ompC [b2215].
- N-Acetyl-D-galactosamine 1-phosphate [periplasm] -> N-Acetyl-D-galactosamine 1-phosphate [extracellular space]. N-acetyl-D-galactosamine 1-phosphate transport via diffusion (extracellular to periplasm) (reversible), encoded by ompN [b1377] or phoE [b0241] or ompF [b0929] or ompC [b2215].

Subsystem: Transport, Outer Membrane Porin